Dummy subsystem in an organism or community that the file does not name
Subsystem of SRR22360833_bin.12 (ParkinsonLab/Chicken_microbiome), a genome-scale metabolic model of an organism or community that the file does not name. It holds 32 reactions and 2 genes.

1. Lactose galactohydrolase, EC 3.2.1.108
   H2O + LACT => D-Glucose + Galactose  (cytosol)
   Genes: k141_173332_7096_5255

2. Galactosylglycerol galactohydrolase, EC 3.2.1.22
   H2O + Galactosylglycerol => Glycerol + Galactose  (cytosol)
   Genes: k141_92801_16935_14755

3. 3-O-alpha-D-Galactosyl-1D-myo-inositol galactohydrolase, EC 3.2.1.22
   H2O + Galactinol => Galactose + L-Inositol  (cytosol)
   Genes: k141_92801_16935_14755

4. Epimelibiose galactohydrolase, EC 3.2.1.22
   H2O + Epimelibiose => Galactose + D-Mannose  (cytosol)
   Genes: k141_92801_16935_14755

5. Melibiitol galactohydrolase, EC 3.2.1.22
   H2O + Melibiitol => Galactose + Sorbitol  (cytosol)
   Genes: k141_92801_16935_14755

6. a-galactosidase (stachyose), EC 3.2.1.22
   H2O + Stachyose => Galactose + Melitose  (cytosol)
   Genes: k141_92801_16935_14755

7. Raffinose galactohydrolase, EC 3.2.1.22
   H2O + Melitose => Sucrose + Galactose  (cytosol)
   Genes: k141_92801_16935_14755

8. Raffinose galactohydrolase, EC 3.2.1.22
   H2O + Melitose => Sucrose + beta D-Galactose  (cytosol)
   Genes: k141_92801_16935_14755

9. Raffinose galactohydrolase, EC 3.2.1.22
   H2O + Melitose => Sucrose + alpha-D-Galactose  (cytosol)
   Genes: k141_92801_16935_14755

10. alpha-galactosidase, putative / melibiase, putative / alpha-D-galactoside galactohydrolase, putative, EC 3.2.1.22
   H2O + Digalactosylceramide <=> Galactose + Cerebroside  (cytosol)
   Genes: k141_92801_16935_14755

11. alpha-galactosidase, putative / melibiase, putative / alpha-D-galactoside galactohydrolase, putative, EC 3.2.1.22
   H2O + DGDG <=> Galactose + MGDG  (cytosol)
   Genes: k141_92801_16935_14755

12. rxn03838, EC 3.2.1.22
   H2O + Manninotriose => Galactose + Melibiose  (cytosol)
   Genes: k141_92801_16935_14755

13. melibiose galactohydrolase, EC 3.2.1.22
   H2O + Melibiose => D-Glucose + Galactose  (cytosol)
   Genes: k141_92801_16935_14755

14. alpha-D-galactosidase, EC 3.2.1.22
   H2O + Melibiose => beta-D-Glucose + alpha-D-Galactose  (cytosol)
   Genes: k141_92801_16935_14755

15. melibiose galactohydrolase, EC 3.2.1.22
   H2O + Melibiose => ALPHA-D-GLUCOSE + alpha-D-Galactose  (cytosol)
   Genes: k141_92801_16935_14755

16. Digalactosylceramide galactohydrolase, EC 3.2.1.22
   H2O + Digalactosylceramide => Galactose + Cerebroside  (cytosol)
   Genes: k141_92801_16935_14755

17. Digalactosyl-diacylglycerol galactohydrolase, EC 3.2.1.22
   H2O + DGDG => Galactose + MGDG  (cytosol)
   Genes: k141_92801_16935_14755

18. Galactosylglycerol galactohydrolase, EC 3.2.1.22
   H2O + Galactosylglycerol => Glycerol + beta D-Galactose  (cytosol)
   Genes: k141_92801_16935_14755

19. Galactosylglycerol galactohydrolase, EC 3.2.1.22
   H2O + Galactosylglycerol => Glycerol + alpha-D-Galactose  (cytosol)
   Genes: k141_92801_16935_14755

20. 1-alpha-D-Galactosyl-myo-inositol galactohydrolase, EC 3.2.1.22
   H2O + Galactinol => L-Inositol + beta D-Galactose  (cytosol)
   Genes: k141_92801_16935_14755

21. 1-alpha-D-Galactosyl-myo-inositol galactohydrolase, EC 3.2.1.22
   H2O + Galactinol => L-Inositol + alpha-D-Galactose  (cytosol)
   Genes: k141_92801_16935_14755

22. Epimelibiose galactohydrolase, EC 3.2.1.22
   H2O + Epimelibiose => alpha-D-Galactose + ALPHA-D-MANNOSE  (cytosol)
   Genes: k141_92801_16935_14755

23. Lactose galactohydrolase, EC 3.2.1.108
   H2O + LACT => Galactose + ALPHA-D-GLUCOSE  (cytosol)
   Genes: k141_173332_7096_5255

24. Melibiitol galactohydrolase, EC 3.2.1.22
   H2O + Melibiitol => Sorbitol + beta D-Galactose  (cytosol)
   Genes: k141_92801_16935_14755

25. Melibiitol galactohydrolase, EC 3.2.1.22
   H2O + Melibiitol => Sorbitol + alpha-D-Galactose  (cytosol)
   Genes: k141_92801_16935_14755

26. R03634, EC 3.2.1.22
   H2O + Stachyose => Melitose + beta D-Galactose  (cytosol)
   Genes: k141_92801_16935_14755

27. R03634, EC 3.2.1.22
   H2O + Stachyose => Melitose + alpha-D-Galactose  (cytosol)
   Genes: k141_92801_16935_14755

28. Digalactosylceramide galactohydrolase, EC 3.2.1.22
   H2O + Digalactosylceramide => Cerebroside + beta D-Galactose  (cytosol)
   Genes: k141_92801_16935_14755

29. Digalactosylceramide galactohydrolase, EC 3.2.1.22
   H2O + Digalactosylceramide => Cerebroside + alpha-D-Galactose  (cytosol)
   Genes: k141_92801_16935_14755

30. Digalactosyl-diacylglycerol galactohydrolase, EC 3.2.1.22
   H2O + 2,3-Di-O-acyl-1-O-(6-O-alpha-D-galactosyl-beta-D-galactosyl)-D- glycerol => MGDG + beta D-Galactose  (cytosol)
   Genes: k141_92801_16935_14755

31. Digalactosyl-diacylglycerol galactohydrolase, EC 3.2.1.22
   H2O + 2,3-Di-O-acyl-1-O-(6-O-alpha-D-galactosyl-beta-D-galactosyl)-D- glycerol => MGDG + alpha-D-Galactose  (cytosol)
   Genes: k141_92801_16935_14755

32. R05549, EC 3.2.1.22
   H2O + Manninotriose => Melibiose + alpha-D-Galactose  (cytosol)
   Genes: k141_92801_16935_14755